A KEGG organism pathway
Organism: Oryza glaberrima (African rice) (Eukaryotes > Plants > Monocots > Grass family)
The steps and any description are KEGG's general ones. This genome's genes are matched to them by orthology.
Only part of this genome's gene assignments is listed here. (part 3 of 5)

Reaction sequence 41
3) Phenylpyruvate <=> L-Phenylalanine. L-Phenylalanine + 2-Oxoglutarate <=> Phenylpyruvate + L-Glutamate (R00694, EC 2.6.1.1, 2.6.1.5, 2.6.1.9). Catalysed by aspartate aminotransferase, chloroplastic: 127763884; tyrosine aminotransferase: 127753960, 127754893, 127761245, 127761539, 127777133; histidinol-phosphate aminotransferase: 127763699; aspartate aminotransferase, cytoplasmic: 127772140; aspartate aminotransferase, mitochondrial: 127762344, 127775557; bifunctional aspartate aminotransferase and glutamate/aspartate-prephenate aminotransferase: 127760981.

Reaction sequence 42
1) p-Coumaroyl-CoA <=> Isoliquiritigenin. p-Coumaroyl-CoA + 3 Malonyl-CoA + NADPH + H+ <=> Isoliquiritigenin + 4 CoA + 3 CO2 + NADP+ + H2O (R06568, EC 2.3.1.170). Catalysed by chalcone synthase: 127754459, 127780079.
2) Isoliquiritigenin <=> Liquiritigenin (R06556, EC 5.5.1.6). Catalysed by chalcone isomerase: 127755444, 127756619, 127766109.

Further reactions
* trans,trans-Farnesyl diphosphate <=> Presqualene diphosphate. 2 trans,trans-Farnesyl diphosphate <=> Diphosphate + Presqualene diphosphate (R00702, EC 2.5.1.21). Catalysed by farnesyl-diphosphate farnesyltransferase: 127766854, 127780027.
* Presqualene diphosphate <=> Squalene. Presqualene diphosphate + NADPH + H+ <=> Diphosphate + Squalene + NADP+ (R02872, EC 2.5.1.21). Catalysed by farnesyl-diphosphate farnesyltransferase: 127766854, 127780027.
* Squalene <=> (S)-2,3-Epoxysqualene. Squalene + Oxygen + [Reduced NADPH---hemoprotein reductase] <=> (S)-2,3-Epoxysqualene + [Oxidized NADPH---hemoprotein reductase] + H2O (R02874, EC 1.14.14.17). Catalysed by squalene monooxygenase: 127768083, 127768084.
* Lanosterol <=> 4,4-Dimethyl-5alpha-cholesta-8,14,24-trien-3beta-ol. Lanosterol + 3 [Reduced NADPH---hemoprotein reductase] + 3 Oxygen <=> 4,4-Dimethyl-5alpha-cholesta-8,14,24-trien-3beta-ol + Formate + 3 [Oxidized NADPH---hemoprotein reductase] + 4 H2O (R05640, EC 1.14.14.154). Catalysed by sterol 14alpha-demethylase: 127754779, 127761435, 127763905, 127772999, 127773122, 127774833, 127780294.
* 4,4-Dimethyl-5alpha-cholesta-8,14,24-trien-3beta-ol <=> 14-Demethyllanosterol. 14-Demethyllanosterol + NADP+ <=> 4,4-Dimethyl-5alpha-cholesta-8,14,24-trien-3beta-ol + NADPH + H+ (R05639, EC 1.3.1.70). Catalysed by Delta14-sterol reductase: 127780161, 127783584.
* Zymosterol <=> Fecosterol. S-Adenosyl-L-methionine + Zymosterol <=> S-Adenosyl-L-homocysteine + Fecosterol (R04427, EC 2.1.1.41). Catalysed by sterol 24-C-methyltransferase: 127755018, 127766216, 127779788.
* Vindoline + Catharanthine <=> 3',4'-Anhydrovinblastine (R05858). Catalysed by peroxidase PRX1: 127760869, 127775403, 127775490.
* Isopentenyl phosphate <=> Isopentenyl diphosphate. ATP + Isopentenyl phosphate <=> ADP + Isopentenyl diphosphate (R10093, EC 2.7.4.26). Catalysed by isopentenyl phosphate kinase: 127784836.
* (+)-Pinoresinol <=> Lariciresinol. Lariciresinol + NADP+ <=> (+)-Pinoresinol + NADPH + H+ (R10225, EC 1.23.1.1). Catalysed by pinoresinol/lariciresinol reductase: 127756218, 127756250, 127756441, 127756791.
* Lariciresinol <=> Secoisolariciresinol. Secoisolariciresinol + NADP+ <=> Lariciresinol + NADPH + H+ (R10226, EC 1.23.1.2). Catalysed by pinoresinol/lariciresinol reductase: 127756218, 127756250, 127756441, 127756791.
* 4-Hydroxybenzoate + all-trans-Polyprenyl diphosphate <=> 4-Hydroxy-3-polyprenylbenzoate. all-trans-Polyprenyl diphosphate + 4-Hydroxybenzoate <=> 4-Hydroxy-3-polyprenylbenzoate + Diphosphate (R05000, EC 2.5.1.39). Catalysed by 4-hydroxybenzoate polyprenyltransferase: 127781153, 127782896.
* 2-Methoxy-6-all-trans-polyprenyl-1,4-benzoquinol <=> 5-Methoxy-2-methyl-3-(all-trans-polyprenyl)benzene-1,4-diol. S-Adenosyl-L-methionine + 2-Methoxy-6-all-trans-polyprenyl-1,4-benzoquinol <=> S-Adenosyl-L-homocysteine + 5-Methoxy-2-methyl-3-(all-trans-polyprenyl)benzene-1,4-diol (R09737, EC 2.1.1.201). Catalysed by 2-methoxy-6-polyprenyl-1,4-benzoquinol methylase: 127770283.
* 3,4-Dihydroxy-L-phenylalanine <=> 4,5-seco-Dopa. 3,4-Dihydroxy-L-phenylalanine + Oxygen <=> 4,5-seco-Dopa (R08836, EC 1.13.11.-). Catalysed by 4,5-DOPA dioxygenase extradiol: 127785262.
* Indoleglycerol phosphate <=> Indole. Indoleglycerol phosphate <=> Indole + D-Glyceraldehyde 3-phosphate (R02340, EC 4.1.2.8, 4.2.1.20). Catalysed by tryptophan synthase alpha chain: 127768600, 127780889; tryptophan synthase beta chain: 127782150; tryptophan synthase beta chain: 127777981; indole-3-glycerol-phosphate lyase: 127768122, 127768123, 127768124.
* DIBOA <=> DIBOA-glucoside. UDP-glucose + DIBOA <=> UDP + DIBOA-glucoside (R07426, EC 2.4.1.202). Catalysed by UDP-glucosyltransferase BX8/BX9: 127753880, 127754441, 127766058, 127778790, 127780103.
* (E)-4-Hydroxyphenylacetaldoxime <=> (S)-4-Hydroxymandelonitrile. (E)-4-Hydroxyphenylacetaldehyde oxime + [Reduced NADPH---hemoprotein reductase] + Oxygen <=> (S)-4-Hydroxymandelonitrile + [Oxidized NADPH---hemoprotein reductase] + 2 H2O (R05728, EC 1.14.14.37). Catalysed by 4-hydroxyphenylacetaldehyde oxime monooxygenase: 127757956, 127766310, 127767304.
* Canthaxanthin <=> Phoenicoxanthin. Canthaxanthin + 2 Reduced ferredoxin + H+ + Oxygen <=> Phoenicoxanthin + 2 Oxidized ferredoxin + H2O (R07568, EC 1.14.15.24). Catalysed by beta-carotene 3-hydroxylase: 127765569, 127772218, 127786112.
* Phoenicoxanthin <=> Astaxanthin. Phoenicoxanthin + 2 Reduced ferredoxin + H+ + Oxygen <=> Astaxanthin + 2 Oxidized ferredoxin + H2O (R07572, EC 1.14.15.24). Catalysed by beta-carotene 3-hydroxylase: 127765569, 127772218, 127786112.
* L-Arogenate <=> L-Phenylalanine. L-Arogenate <=> L-Phenylalanine + H2O + CO2 (R00691, EC 4.2.1.51, 4.2.1.91). Catalysed by arogenate/prephenate dehydratase: 127753516, 127765988, 127769471, 127778876, 127779601, 127783580, 127783582.
* L-Glutamate + L-Cysteine => gamma-L-Glutamyl-L-cysteine. ATP + L-Glutamate + L-Cysteine <=> ADP + Orthophosphate + gamma-L-Glutamyl-L-cysteine (R00894, EC 6.3.2.2). Catalysed by glutamate---cysteine ligase: 127773777, 127780619.
* beta-Sitosterol <=> Stigmasterol. beta-Sitosterol + NADPH + H+ + Oxygen <=> Stigmasterol + NADP+ + 2 H2O (R07489, EC 1.14.19.41). Catalysed by sterol 22-desaturase: 127759857, 127760109, 127760169, 127760847.
* 24-Methylenecholesterol <=> 24-epi-Campesterol. 24-Methylenecholesterol + NADPH + H+ <=> 24-epi-Campesterol + NADP+ (R11096, EC 1.3.1.-). Catalysed by Delta24-sterol reductase: 127752499.
* 24-epi-Campesterol <=> Brassicasterol. 24-epi-Campesterol + NADPH + H+ + Oxygen <=> Brassicasterol + NADP+ + 2 H2O (R11097, EC 1.14.19.41). Catalysed by sterol 22-desaturase: 127759857, 127760109, 127760169, 127760847.
* Campest-4-en-3-one <=> 5alpha-Campestan-3-one. Campest-4-en-3-one + NADPH + H+ <=> 5alpha-Campestan-3-one + NADP+ (R07429, EC 1.3.1.22). Catalysed by steroid 5-alpha-reductase: 127755139, 127755875.
* Campestanol <=> 6-Deoxocathasterone. Campestanol + Oxygen + [Reduced NADPH---hemoprotein reductase] <=> 6-Deoxocathasterone + [Oxidized NADPH---hemoprotein reductase] + H2O (R07454, EC 1.14.14.178). Catalysed by steroid 22S-hydroxylase: 127768703; steroid 22S-hydroxylase: 127769428.
* 6-Deoxoteasterone <=> 3-Dehydro-6-deoxoteasterone (R07449, EC 1.14.-.-). Catalysed by steroid 3-oxidase: 127773398, 127785221.
* 6-Deoxoteasterone <=> 3-Dehydro-6-deoxoteasterone. 6-Deoxoteasterone + [Reduced NADPH---hemoprotein reductase] + Oxygen <=> 3-Dehydro-6-deoxoteasterone + [Oxidized NADPH---hemoprotein reductase] + 2 H2O (R12965, EC 1.14.19.79). Catalysed by 3beta,22alpha-dihydroxysteroid 3-dehydrogenase: 127755491, 127758233.
* 6-Oxocampestanol <=> Cathasterone. 6-Oxocampestanol + Oxygen + NADPH <=> Cathasterone + NADP+ + H2O (R07430, EC 1.14.13.-). Catalysed by steroid 22S-hydroxylase: 127768703.
* Teasterone <=> 3-Dehydroteasterone (R07444, EC 1.14.-.-). Catalysed by steroid 3-oxidase: 127773398, 127785221.
* Typhasterol <=> Castasterone. Typhasterol + NADPH + H+ + Oxygen <=> Castasterone + NADP+ + H2O (R07470, EC 1.14.-.-). Catalysed by typhasterol/6-deoxotyphasterol 2alpha-hydroxylase: 127782838, 127784026, 127784927, 127784929, 127784935.
* trans,trans-Farnesyl diphosphate <=> ditrans,polycis-Polyprenyl diphosphate. trans,trans-Farnesyl diphosphate + n Isopentenyl diphosphate <=> ditrans,polycis-Polyprenyl diphosphate + n Diphosphate (R05556, EC 2.5.1.87). Catalysed by ditrans,polycis-polyprenyl diphosphate synthase: 127761667, 127765114, 127768764, 127776423, 127780875.
* trans,trans-Farnesyl diphosphate <=> S-Farnesyl protein. trans,trans-Farnesyl diphosphate + Protein-cysteine <=> S-Farnesyl protein + Diphosphate (R09844, EC 2.5.1.58). Catalysed by protein farnesyltransferase subunit beta: 127760608; protein farnesyltransferase/geranylgeranyltransferase type-1 subunit alpha: 127785499.
* S-Farnesyl protein <=> Protein C-terminal S-farnesyl-L-cysteine. S-Farnesyl protein + H2O <=> Protein C-terminal S-farnesyl-L-cysteine + Peptide (R09845, EC 3.4.24.84). Catalysed by STE24 endopeptidase: 127762441; intramembrane prenyl-peptidase: 127773665.
* Protein C-terminal S-farnesyl-L-cysteine <=> Protein C-terminal S-farnesyl-L-cysteine methyl ester. S-Adenosyl-L-methionine + Protein C-terminal S-farnesyl-L-cysteine <=> S-Adenosyl-L-homocysteine + Protein C-terminal S-farnesyl-L-cysteine methyl ester (R04496, EC 2.1.1.100). Catalysed by protein-S-isoprenylcysteine O-methyltransferase: 127769903.
* Farnesylcysteine <=> 2-trans,6-trans-Farnesal. Farnesylcysteine + Oxygen + H2O <=> 2-trans,6-trans-Farnesal + L-Cysteine + Hydrogen peroxide (R09562, EC 1.8.3.5, 1.8.3.6). Catalysed by prenylcysteine oxidase / farnesylcysteine lyase: 127771747.
* Protein C-terminal S-farnesyl-L-cysteine <=> Protein C-terminal S-farnesyl-L-cysteine methyl ester. Protein C-terminal S-farnesyl-L-cysteine + Methanol <=> Protein C-terminal S-farnesyl-L-cysteine methyl ester + H2O (R09846, EC 3.1.1.-). Catalysed by prenylcysteine alpha-carboxyl methylesterase: 127756662, 127774303, 127776099.
* Lanosterol <=> 4,4-Dimethyl-5alpha-cholesta-8,14,24-trien-3beta-ol. Lanosterol + 6 Reduced ferredoxin + 6 H+ + 3 Oxygen <=> 4,4-Dimethyl-5alpha-cholesta-8,14,24-trien-3beta-ol + Formate + 6 Oxidized ferredoxin + 4 H2O (R12323, EC 1.14.15.36). Catalysed by sterol 14alpha-demethylase: 127754779, 127761435, 127763905, 127772999, 127773122, 127774833, 127780294.
* Zymosterol <=> 5alpha-Cholest-8-en-3beta-ol. Zymosterol + NADPH + H+ <=> 5alpha-Cholest-8-en-3beta-ol + NADP+ (R07498, EC 1.3.1.72). Catalysed by Delta24-sterol reductase: 127752499.
* Acyl-carrier protein + Malonyl-CoA <=> Malonyl-[acyl-carrier protein]. Malonyl-CoA + Acyl-carrier protein <=> CoA + Malonyl-[acyl-carrier protein] (R01626, EC 2.3.1.39). Catalysed by [acyl-carrier-protein] S-malonyltransferase: 127766096.
* Acetyl-CoA + Oxaloacetate <=> Citrate. ATP + Citrate + CoA <=> ADP + Orthophosphate + Acetyl-CoA + Oxaloacetate (R00352, EC 2.3.3.8). Catalysed by ATP citrate (pro-S)-lyase: 127755401, 127757906, 127782060.
* Acetyl-CoA <=> Malonyl-CoA. ATP + Acetyl-CoA + HCO3- <=> ADP + Orthophosphate + Malonyl-CoA (R00742, EC 6.4.1.2). Catalysed by acetyl-CoA carboxylase / biotin carboxylase 1: 127773697, 127786244.
* Acetaldehyde <=> Acetate. Acetaldehyde + NAD+ + H2O <=> Acetate + NADH + H+ (R00710, EC 1.2.1.3). Catalysed by aldehyde dehydrogenase (NAD+): 127753910, 127756833, 127763449, 127763861, 127764536, 127771043, 127776338; aldehyde dehydrogenase family 7 member A1: 127784183.
* Acetate <=> Acetyl-CoA. ATP + Acetate + CoA <=> AMP + Diphosphate + Acetyl-CoA (R00235, EC 6.2.1.1). Catalysed by acetyl-CoA synthetase: 127761398, 127771700; acetate/butyrate---CoA ligase: 127767655, 127768663.
* Propanoyl-CoA + Acetyl-CoA <=> 2-Methylacetoacetyl-CoA. Propanoyl-CoA + Acetyl-CoA <=> CoA + 2-Methylacetoacetyl-CoA (R00927, EC 2.3.1.16). Catalysed by acetyl-CoA acyltransferase 1: 127752854, 127762698.
* cis-beta-D-Glucosyl-2-hydroxycinnamate <=> cis-2-Hydroxycinnamate. cis-beta-D-Glucosyl-2-hydroxycinnamate + H2O <=> cis-2-Hydroxycinnamate + D-Glucose (R04998, EC 3.2.1.21). Catalysed by beta-glucosidase: 127752470, 127755138, 127760569, 127767934, 127771197, 127771198, 127771199, 127771200, 127771201, 127773811, 127774739, 127774740, 127774741, 127776809, 127776839, 127781105, 127782940, 127784213, 127784347, 127785195, 127785426, 127785694; beta-glucosidase: 127757750, 127761868, 127766526, 127766586, 127767208, 127773821; beta-glucosidase: 127756831, 127765552, 127766159, 127769952, 127770460, 127770670, 127770671, 127771927, 127778735.
* trans-Cinnamate <=> Cinnamoyl-CoA. ATP + trans-Cinnamate + CoA <=> AMP + Diphosphate + Cinnamoyl-CoA (R02255, EC 6.2.1.12). Catalysed by 4-coumarate--CoA ligase: 127760736, 127762258, 127762635, 127768243, 127768603, 127771519, 127776248, 127780812, 127781234, 127781675, 127782312, 127786133.
* Cinnamoyl-CoA <=> p-Coumaroyl-CoA. Cinnamoyl-CoA + [Reduced NADPH---hemoprotein reductase] + Oxygen <=> p-Coumaroyl-CoA + [Oxidized NADPH---hemoprotein reductase] + H2O (R08815, EC 1.14.14.91). Catalysed by trans-cinnamate 4-monooxygenase: 127759864, 127763525, 127763584, 127773908.
* p-Coumaroyl-CoA <=> p-Coumaroyl quinic acid. p-Coumaroyl-CoA + Quinate <=> CoA + p-Coumaroyl quinic acid (R07432, EC 2.3.1.133). Catalysed by shikimate O-hydroxycinnamoyltransferase: 127753779, 127776299, 127777467, 127777641, 127782828, 127784534.
* p-Coumaroyl quinic acid <=> Chlorogenate. p-Coumaroyl quinic acid + [Reduced NADPH---hemoprotein reductase] + Oxygen <=> Chlorogenate + [Oxidized NADPH---hemoprotein reductase] + H2O (R04342, EC 1.14.14.96). Catalysed by 5-O-(4-coumaroyl)-D-quinate 3'-monooxygenase: 127752952, 127773835.
* Caffeoyl-CoA <=> Chlorogenate. Caffeoyl-CoA + Quinate <=> CoA + Chlorogenate (R01945, EC 2.3.1.133). Catalysed by shikimate O-hydroxycinnamoyltransferase: 127753779, 127776299, 127777467, 127777641, 127782828, 127784534.
* Caffeoyl-CoA <=> Eriodictyol chalcone. Caffeoyl-CoA + 3 Malonyl-CoA <=> Eriodictyol chalcone + 4 CoA + 3 CO2 (R07988, EC 2.3.1.74). Catalysed by chalcone synthase: 127754459, 127780079.
* p-Coumaroyl-CoA <=> Bisdemethoxycurcumin. 2 p-Coumaroyl-CoA + Malonyl-CoA + H2O <=> 3 CoA + Bisdemethoxycurcumin + 2 CO2 (R10233, EC 2.3.1.211). Catalysed by bisdemethoxycurcumin synthase: 127753227, 127753231, 127753239, 127753351, 127753375, 127753378, 127754155, 127754156, 127755208, 127774840, 127774882, 127774896, 127778819, 127780085, 127780244, 127780589, 127780628, 127780710.
* Very-long-chain acyl-CoA + Malonyl-CoA <=> Very-long-chain 3-oxoacyl-CoA. Very-long-chain acyl-CoA + Malonyl-CoA <=> Very-long-chain 3-oxoacyl-CoA + CO2 + CoA (R10825, EC 2.3.1.199). Catalysed by 3-ketoacyl-CoA synthase: 127752969, 127755531, 127761050, 127761784, 127762966, 127763241, 127765503, 127766035, 127766816, 127767756, 127767895, 127768128, 127768928, 127771376, 127773757, 127775016, 127775463, 127775854, 127777212, 127777294, 127777400, 127784164, 127785471, 127786034, 127786298.
* Malonyl-CoA <=> Dodecanoyl-[acyl-carrier protein]. Malonyl-CoA + Acetyl-CoA <=> Dodecanoyl-[acyl-carrier protein] (R11671). Catalysed by 3-oxoacyl-[acyl-carrier protein] reductase: 127757724, 127761020, 127768812, 127772011, 127777469, 127779138, 127780884, 127780885, 127786326; enoyl-[acyl-carrier protein] reductase I: 127782968, 127785478; [acyl-carrier-protein] S-malonyltransferase: 127766096.
* 4-Hydroxybenzoate + all-trans-Nonaprenyl diphosphate <=> 3-Nonaprenyl-4-hydroxybenzoate. all-trans-Nonaprenyl diphosphate + 4-Hydroxybenzoate <=> Diphosphate + 3-Nonaprenyl-4-hydroxybenzoate (R07273, EC 2.5.1.39). Catalysed by 4-hydroxybenzoate polyprenyltransferase: 127781153, 127782896.
* (9Z,12Z,15Z)-Octadecatrienoic acid <=> 9(S)-HPOT. (9Z,12Z,15Z)-Octadecatrienoic acid + Oxygen <=> 9(S)-HPOT (R07864, EC 1.13.11.12). Catalysed by lipoxygenase: 127756388, 127756466, 127764142, 127768443, 127771945, 127774878, 127781268, 127781456.
* 9(S)-HPOT <=> 9,10-EOT. 9(S)-HPOT <=> 9,10-EOT + H2O (R07865, EC 4.2.1.92). Catalysed by hydroperoxide dehydratase: 127763865, 127763967, 127767524, 127768833.
* 9(S)-HPOT <=> 3,6-Nonadienal + 9-Oxononanoic acid. 9(S)-HPOT <=> 9-Oxononanoic acid + 3,6-Nonadienal (R07868). Catalysed by hydroperoxide lyase: 127764640.
* (9Z,12Z,15Z)-Octadecatrienoic acid <=> 2(R)-HPOT. (9Z,12Z,15Z)-Octadecatrienoic acid + Oxygen <=> 2(R)-HPOT (R12775, EC 1.13.11.92). Catalysed by fatty acid alpha-dioxygenase: 127757523.
* 13(S)-HPOT <=> 3-Hexenal + 12-Oxo-9(Z)-dodecenoic acid. 13(S)-HPOT <=> 12-Oxo-9(Z)-dodecenoic acid + 3-Hexenal (R07870). Catalysed by hydroperoxide lyase: 127764640.
* 3-Hexenal <=> 3-Hexenol. 3-Hexenal + NADH + H+ <=> 3-Hexenol + NAD+ (R10783, EC 1.1.1.1). Catalysed by alcohol dehydrogenase class-P: 127753741, 127753742, 127753743.
* Mandelonitrile <=> Hydrogen cyanide. Mandelonitrile <=> Hydrogen cyanide + Benzaldehyde (R01767, EC 4.1.2.10). Catalysed by (R)-mandelonitrile lyase: 127775358.
* L-Cysteine + Hydrogen cyanide <=> 3-Cyano-L-alanine. L-Cysteine + Hydrogen cyanide <=> Hydrogen sulfide + 3-Cyano-L-alanine (R03524, EC 4.4.1.9). Catalysed by L-3-cyanoalanine synthase/ cysteine synthase: 127770310.
* 3-Cyano-L-alanine <=> L-Aspartate. 3-Cyano-L-alanine + 2 H2O <=> L-Aspartate + Ammonia (R00486, EC 3.5.5.4). Catalysed by beta-cyano-L-alanine hydratase/nitrilase: 127762457, 127762458.
* L-Aspartate <=> Oxaloacetate. L-Aspartate + 2-Oxoglutarate <=> Oxaloacetate + L-Glutamate (R00355, EC 2.6.1.1). Catalysed by aspartate aminotransferase, chloroplastic: 127763884; aspartate aminotransferase, cytoplasmic: 127772140; aspartate aminotransferase, mitochondrial: 127762344, 127775557.
* Oxaloacetate <=> Phosphoenolpyruvate. ATP + Oxaloacetate <=> ADP + Phosphoenolpyruvate + CO2 (R00341, EC 4.1.1.49). Catalysed by phosphoenolpyruvate carboxykinase (ATP): 127765825, 127786113.
* Pyruvate <=> Phosphoenolpyruvate. ATP + Pyruvate <=> ADP + Phosphoenolpyruvate (R00200, EC 2.7.1.40). Catalysed by pyruvate kinase: 127754372, 127755012, 127757842, 127765351, 127767100, 127770362, 127775053, 127778518, 127784373, 127786327.
* Pyruvate <=> Acetyl-CoA. Pyruvate + CoA + NAD+ <=> Acetyl-CoA + CO2 + NADH + H+ (R00209, EC 1.2.1.104). Catalysed by pyruvate dehydrogenase E1 component subunit alpha: 127762462, 127771506, 127775512; pyruvate dehydrogenase E1 component subunit beta: 127757560, 127769059, 127782970, 127784776; dihydrolipoyl dehydrogenase: 127755663, 127774656, 127775052, 127786159; pyruvate dehydrogenase E2 component (dihydrolipoyllysine-residue acetyltransferase): 127757378, 127763939, 127776032, 127778014, 127779702, 127783307, 127783772.
* Caffeate <=> Caffeoyl-CoA. ATP + Caffeate + CoA <=> AMP + Diphosphate + Caffeoyl-CoA (R01943, EC 6.2.1.12). Catalysed by 4-coumarate--CoA ligase: 127760736, 127762258, 127762635, 127768243, 127768603, 127771519, 127776248, 127780812, 127781234, 127781675, 127782312, 127786133.
* Caffeate <=> Ferulate. S-Adenosyl-L-methionine + Caffeate <=> S-Adenosyl-L-homocysteine + Ferulate (R03366, EC 2.1.1.68). Catalysed by caffeic acid 3-O-methyltransferase / acetylserotonin O-methyltransferase / flavone 3'-O-methyltransferase: 127782194.
* Ferulate <=> Feruloyl-CoA. ATP + Ferulate + CoA <=> AMP + Diphosphate + Feruloyl-CoA (R02194, EC 6.2.1.12). Catalysed by 4-coumarate--CoA ligase: 127760736, 127762258, 127762635, 127768243, 127768603, 127771519, 127776248, 127780812, 127781234, 127781675, 127782312, 127786133.
* 5-Hydroxyferuloyl-CoA <=> 5-Hydroxyconiferaldehyde. 5-Hydroxyferuloyl-CoA + NADPH + H+ <=> 5-Hydroxyconiferaldehyde + CoA + NADP+ (R06569, EC 1.2.1.44). Catalysed by cinnamoyl-CoA reductase: 127760389, 127762802, 127763713, 127763785, 127763790, 127763803, 127763845, 127772618, 127781549, 127781706, 127783572, 127783999, 127784099, 127784856.
* 5-Hydroxyconiferaldehyde <=> 5-Hydroxyconiferyl alcohol. 5-Hydroxyconiferaldehyde + NADPH + H+ <=> 5-Hydroxyconiferyl alcohol + NADP+ (R06570, EC 1.1.1.195). Catalysed by cinnamyl-alcohol dehydrogenase: 127753513, 127763653, 127766134, 127769286, 127769622, 127781575, 127784737, 127784738, 127784893, 127784923, 127785670.
* 5-Hydroxyconiferyl alcohol <=> Sinapyl alcohol. 5-Hydroxyconiferyl alcohol + S-Adenosyl-L-methionine <=> Sinapyl alcohol + S-Adenosyl-L-homocysteine (R06577, EC 2.1.1.68). Catalysed by caffeic acid 3-O-methyltransferase / acetylserotonin O-methyltransferase / flavone 3'-O-methyltransferase: 127782194.
* Sinapyl alcohol <=> Syringyl lignin (R03919, EC 1.11.1.7). Catalysed by peroxidase: 127752589, 127752815, 127752999, 127753221, 127754462, 127754463, 127754543, 127754920, 127756539, 127757192, 127757199, 127758661, 127758678, 127758871, 127760084, 127760163, 127760254, 127760339, 127760473, 127760523, 127761305, 127761994, 127762692, 127762886, 127762887, 127762888, 127763247, 127763880, 127764305, 127764306, 127765102, 127765246, 127765347, 127765505, 127765682, 127765683, 127765798, 127765820, 127765822, 127765836, 127765927, 127766031, 127766422, 127767249, 127767628, 127767682, 127767764, 127767776, 127768003, 127768006, 127768130, 127768300, 127768477, 127769300, 127769464, 127769792, 127769981, 127770084, 127770441, 127770443, 127771010, 127771857, 127772093, 127772157, 127772212, 127772625, 127772984, 127773032, 127773066, 127773068, 127773069, 127773070, 127773188, 127773197, 127773207, 127773215, 127773968, 127774974, 127775054, 127775370, 127775433, 127776418, 127776609, 127776610, 127776611, 127776966, 127777255, 127777293, 127777300, 127777317, 127777570, 127777580, 127777628, 127777646, 127777706, 127778097, 127778136, 127778137, 127778391, 127778663, 127778855, 127778856, 127778857, 127779217, 127779218, 127779219, 127779220, 127779753, 127779770, 127779806, 127780396, 127780403, 127780489, 127780759, 127780907, 127780908, 127780909, 127781500, 127781622, 127781801, 127783225, 127784414, 127785339, 127785347, 127785399, 127785736, 127785764.
* 5-Hydroxyferuloyl-CoA <=> Sinapoyl-CoA. 5-Hydroxyferuloyl-CoA + S-Adenosyl-L-methionine <=> Sinapoyl-CoA + S-Adenosyl-L-homocysteine (R06578, EC 2.1.1.104). Catalysed by caffeoyl-CoA O-methyltransferase: 127776329, 127784829.
* Ferulate <=> 5-Hydroxyferulic acid. Ferulate + NADPH + H+ + Oxygen <=> 5-Hydroxyferulic acid + NADP+ + H2O (R07440, EC 1.14.13.-). Catalysed by ferulate-5-hydroxylase: 127767641, 127785781.
* 5-Hydroxyferulic acid <=> Sinapate. S-Adenosyl-L-methionine + 5-Hydroxyferulic acid <=> S-Adenosyl-L-homocysteine + Sinapate (R02379, EC 2.1.1.68). Catalysed by caffeic acid 3-O-methyltransferase / acetylserotonin O-methyltransferase / flavone 3'-O-methyltransferase: 127782194.
* Sinapate <=> Sinapoyl-CoA. ATP + Sinapate + CoA <=> AMP + Diphosphate + Sinapoyl-CoA (R02221, EC 6.2.1.12). Catalysed by 4-coumarate--CoA ligase: 127760736, 127762258, 127762635, 127768243, 127768603, 127771519, 127776248, 127780812, 127781234, 127781675, 127782312, 127786133.
* 5-Hydroxyferulic acid <=> 5-Hydroxyferuloyl-CoA. 5-Hydroxyferulic acid + CoA + ATP <=> 5-Hydroxyferuloyl-CoA + AMP + Diphosphate (R06583, EC 6.2.1.12). Catalysed by 4-coumarate--CoA ligase: 127760736, 127762258, 127762635, 127768243, 127768603, 127771519, 127776248, 127780812, 127781234, 127781675, 127782312, 127786133.
* L-Tyrosine <=> 3,4-Dihydroxy-L-phenylalanine. Oxygen + 2 L-Tyrosine <=> 2 3,4-Dihydroxy-L-phenylalanine (R00031, EC 1.10.3.1). Catalysed by polyphenol oxidase: 127759875.
* 3,4-Dihydroxy-L-phenylalanine <=> Dopamine. 3,4-Dihydroxy-L-phenylalanine <=> Dopamine + CO2 (R02080, EC 4.1.1.28). Catalysed by aromatic-L-amino-acid/L-tryptophan decarboxylase: 127753017, 127780496, 127781273, 127782501.
* Dopamine <=> 3,4-Dihydroxyphenylacetaldehyde. Dopamine + H2O + Oxygen <=> 3,4-Dihydroxyphenylacetaldehyde + Ammonia + Hydrogen peroxide (R04300, EC 1.4.3.21). Catalysed by primary-amine oxidase: 127769755, 127771166, 127775452, 127775812, 127779193.
* L-Tyrosine <=> 3-(4-Hydroxyphenyl)pyruvate. L-Tyrosine + 2-Oxoglutarate <=> 3-(4-Hydroxyphenyl)pyruvate + L-Glutamate (R00734, EC 2.6.1.1, 2.6.1.5, 2.6.1.9). Catalysed by aspartate aminotransferase, chloroplastic: 127763884; tyrosine aminotransferase: 127753960, 127754893, 127761245, 127761539, 127777133; histidinol-phosphate aminotransferase: 127763699; aspartate aminotransferase, cytoplasmic: 127772140; aspartate aminotransferase, mitochondrial: 127762344, 127775557; bifunctional aspartate aminotransferase and glutamate/aspartate-prephenate aminotransferase: 127760981.
* L-Tyrosine <=> Tyramine. L-Tyrosine <=> Tyramine + CO2 (R00736, EC 4.1.1.28). Catalysed by aromatic-L-amino-acid/L-tryptophan decarboxylase: 127753017, 127780496, 127781273, 127782501.
* Caffeic aldehyde <=> Caffeoyl-CoA. Caffeic aldehyde + CoA + NADP+ <=> Caffeoyl-CoA + NADPH + H+ (R01941, EC 1.2.1.44). Catalysed by cinnamoyl-CoA reductase: 127760389, 127762802, 127763713, 127763785, 127763790, 127763803, 127763845, 127772618, 127781549, 127781706, 127783572, 127783999, 127784099, 127784856.
* Caffeic aldehyde <=> Caffeyl alcohol. Caffeic aldehyde + NADPH + H+ <=> Caffeyl alcohol + NADP+ (R06571, EC 1.1.1.195). Catalysed by cinnamyl-alcohol dehydrogenase: 127753513, 127763653, 127766134, 127769286, 127769622, 127781575, 127784737, 127784738, 127784893, 127784923, 127785670.
* Caffeyl alcohol <=> Coniferyl alcohol. Caffeyl alcohol + S-Adenosyl-L-methionine <=> Coniferyl alcohol + S-Adenosyl-L-homocysteine (R06575, EC 2.1.1.68). Catalysed by caffeic acid 3-O-methyltransferase / acetylserotonin O-methyltransferase / flavone 3'-O-methyltransferase: 127782194.
* Coniferyl alcohol <=> Guaiacyl lignin (R02596, EC 1.11.1.7). Catalysed by peroxidase: 127752589, 127752815, 127752999, 127753221, 127754462, 127754463, 127754543, 127754920, 127756539, 127757192, 127757199, 127758661, 127758678, 127758871, 127760084, 127760163, 127760254, 127760339, 127760473, 127760523, 127761305, 127761994, 127762692, 127762886, 127762887, 127762888, 127763247, 127763880, 127764305, 127764306, 127765102, 127765246, 127765347, 127765505, 127765682, 127765683, 127765798, 127765820, 127765822, 127765836, 127765927, 127766031, 127766422, 127767249, 127767628, 127767682, 127767764, 127767776, 127768003, 127768006, 127768130, 127768300, 127768477, 127769300, 127769464, 127769792, 127769981, 127770084, 127770441, 127770443, 127771010, 127771857, 127772093, 127772157, 127772212, 127772625, 127772984, 127773032, 127773066, 127773068, 127773069, 127773070, 127773188, 127773197, 127773207, 127773215, 127773968, 127774974, 127775054, 127775370, 127775433, 127776418, 127776609, 127776610, 127776611, 127776966, 127777255, 127777293, 127777300, 127777317, 127777570, 127777580, 127777628, 127777646, 127777706, 127778097, 127778136, 127778137, 127778391, 127778663, 127778855, 127778856, 127778857, 127779217, 127779218, 127779219, 127779220, 127779753, 127779770, 127779806, 127780396, 127780403, 127780489, 127780759, 127780907, 127780908, 127780909, 127781500, 127781622, 127781801, 127783225, 127784414, 127785339, 127785347, 127785399, 127785736, 127785764.
* Coniferyl alcohol <=> 5-Hydroxyconiferyl alcohol. Coniferyl alcohol + NADPH + H+ + Oxygen <=> 5-Hydroxyconiferyl alcohol + NADP+ + H2O (R06573, EC 1.14.13.-). Catalysed by ferulate-5-hydroxylase: 127767641, 127785781.
* Caffeic aldehyde <=> Coniferyl aldehyde. Caffeic aldehyde + S-Adenosyl-L-methionine <=> Coniferyl aldehyde + S-Adenosyl-L-homocysteine (R06574, EC 2.1.1.68). Catalysed by caffeic acid 3-O-methyltransferase / acetylserotonin O-methyltransferase / flavone 3'-O-methyltransferase: 127782194.
* Coniferyl aldehyde <=> Ferulate. Coniferyl aldehyde + H2O + NAD+ <=> Ferulate + NADH + H+ (R05700, EC 1.2.1.68). Catalysed by coniferyl-aldehyde dehydrogenase: 127754141, 127761309, 127777278.
* Coniferyl aldehyde <=> Ferulate. Coniferyl aldehyde + H2O + NADP+ <=> Ferulate + NADPH + H+ (R05701, EC 1.2.1.68). Catalysed by coniferyl-aldehyde dehydrogenase: 127754141, 127761309, 127777278.
* 4-Coumaryl alcohol <=> p-Hydroxyphenyl lignin (R04007, EC 1.11.1.7). Catalysed by peroxidase: 127752589, 127752815, 127752999, 127753221, 127754462, 127754463, 127754543, 127754920, 127756539, 127757192, 127757199, 127758661, 127758678, 127758871, 127760084, 127760163, 127760254, 127760339, 127760473, 127760523, 127761305, 127761994, 127762692, 127762886, 127762887, 127762888, 127763247, 127763880, 127764305, 127764306, 127765102, 127765246, 127765347, 127765505, 127765682, 127765683, 127765798, 127765820, 127765822, 127765836, 127765927, 127766031, 127766422, 127767249, 127767628, 127767682, 127767764, 127767776, 127768003, 127768006, 127768130, 127768300, 127768477, 127769300, 127769464, 127769792, 127769981, 127770084, 127770441, 127770443, 127771010, 127771857, 127772093, 127772157, 127772212, 127772625, 127772984, 127773032, 127773066, 127773068, 127773069, 127773070, 127773188, 127773197, 127773207, 127773215, 127773968, 127774974, 127775054, 127775370, 127775433, 127776418, 127776609, 127776610, 127776611, 127776966, 127777255, 127777293, 127777300, 127777317, 127777570, 127777580, 127777628, 127777646, 127777706, 127778097, 127778136, 127778137, 127778391, 127778663, 127778855, 127778856, 127778857, 127779217, 127779218, 127779219, 127779220, 127779753, 127779770, 127779806, 127780396, 127780403, 127780489, 127780759, 127780907, 127780908, 127780909, 127781500, 127781622, 127781801, 127783225, 127784414, 127785339, 127785347, 127785399, 127785736, 127785764.
* 5-O-Caffeoylshikimic acid <=> Caffeate. 5-O-Caffeoylshikimic acid + H2O <=> Caffeate + Shikimate (R10701, EC 3.1.1.-). Catalysed by caffeoylshikimate esterase: 127752498, 127752823, 127754166, 127757777, 127761768, 127772769, 127776438.
* Sinapoyl aldehyde <=> Sinapoyl-CoA. Sinapoyl aldehyde + CoA + NADP+ <=> Sinapoyl-CoA + NADPH + H+ (R02220, EC 1.2.1.44). Catalysed by cinnamoyl-CoA reductase: 127760389, 127762802, 127763713, 127763785, 127763790, 127763803, 127763845, 127772618, 127781549, 127781706, 127783572, 127783999, 127784099, 127784856.
* Sinapoyl aldehyde <=> Sinapate. Sinapoyl aldehyde + NAD+ + H2O <=> Sinapate + NADH + H+ (R07441, EC 1.2.1.68). Catalysed by coniferyl-aldehyde dehydrogenase: 127754141, 127761309, 127777278.
* Sinapoyl aldehyde <=> Sinapate. Sinapoyl aldehyde + NADP+ + H2O <=> Sinapate + NADPH + H+ (R07442, EC 1.2.1.68). Catalysed by coniferyl-aldehyde dehydrogenase: 127754141, 127761309, 127777278.
* Geranylgeranyl diphosphate <=> Phytyl diphosphate. Geranylgeranyl diphosphate + 3 H+ + 3 NADPH <=> Phytyl diphosphate + 3 NADP+ (R02063, EC 1.3.1.83). Catalysed by geranylgeranyl diphosphate/geranylgeranyl-bacteriochlorophyllide a reductase: 127763342, 127773849.
* Geranylgeranyl diphosphate <=> 9alpha-Copalyl diphosphate (R06312, EC 5.5.1.14). Catalysed by syn-copalyl-diphosphate synthase: 127769802, 127784160.
* 9alpha-Copalyl diphosphate <=> Stemod-13(17)-ene. 9alpha-Copalyl diphosphate <=> Stemod-13(17)-ene + Diphosphate (R09116, EC 4.2.3.34). Catalysed by stemod-13(17)-ene synthase: 127755082.
* Stemod-13(17)-ene <=> syn-Stemoden-19-oate. Stemod-13(17)-ene + 3 Oxygen + 3 [Reduced NADPH---hemoprotein reductase] <=> syn-Stemoden-19-oate + 3 [Oxidized NADPH---hemoprotein reductase] + 4 H2O (R09921, EC 1.14.14.111). Catalysed by 9beta-pimara-7,15-diene oxidase: 127769969, 127770008.
* 9alpha-Copalyl diphosphate <=> 9beta-Pimara-7,15-diene. 9alpha-Copalyl diphosphate <=> 9beta-Pimara-7,15-diene + Diphosphate (R09117, EC 4.2.3.35). Catalysed by syn-pimara-7,15-diene synthase: 127771244.
* 9beta-Pimara-7,15-diene <=> 9beta-Pimara-7,15-dien-19-oate. 9beta-Pimara-7,15-diene + 3 Oxygen + 3 [Reduced NADPH---hemoprotein reductase] <=> 9beta-Pimara-7,15-dien-19-oate + 3 [Oxidized NADPH---hemoprotein reductase] + 4 H2O (R09865, EC 1.14.14.111). Catalysed by 9beta-pimara-7,15-diene oxidase: 127769969, 127770008.
* 3beta-Hydroxy-9beta-pimara-7,15-diene-19,6beta-olide <=> Momilactone A. 3beta-Hydroxy-9beta-pimara-7,15-diene-19,6beta-olide + NAD+ <=> Momilactone A + NADH + H+ (R08916, EC 1.1.1.295). Catalysed by momilactone-A synthase: 127769885.
* 3beta-Hydroxy-9beta-pimara-7,15-diene-19,6beta-olide <=> Momilactone A. 3beta-Hydroxy-9beta-pimara-7,15-diene-19,6beta-olide + NADP+ <=> Momilactone A + NADPH + H+ (R08917, EC 1.1.1.295). Catalysed by momilactone-A synthase: 127769885.
* 9beta-Pimara-7,15-diene <=> 9beta-Pimara-7,15-diene-3beta-ol. 9beta-Pimara-7,15-diene + [Reduced NADPH---hemoprotein reductase] + Oxygen <=> 9beta-Pimara-7,15-diene-3beta-ol + [Oxidized NADPH---hemoprotein reductase] + H2O (R11980, EC 1.14.14.68). Catalysed by ent-sandaracopimaradiene 3-hydroxylase / syn-pimaradiene 3-monooxygenase: 127776065, 127776066.
* 9alpha-Copalyl diphosphate <=> (12E)-9alpha-Labda-8(17),12,14-triene. 9alpha-Copalyl diphosphate <=> (12E)-9alpha-Labda-8(17),12,14-triene + Diphosphate (R09899, EC 4.2.3.99). Catalysed by ent-sandaracopimaradiene/labdatriene synthase: 127756329, 127757831.
* Geranylgeranyl diphosphate <=> all-trans-Nonaprenyl diphosphate. Geranylgeranyl diphosphate + 5 Isopentenyl diphosphate <=> all-trans-Nonaprenyl diphosphate + 5 Diphosphate (R09251, EC 2.5.1.85). Catalysed by all-trans-nonaprenyl-diphosphate synthase: 127756948.
* ent-Copalyl diphosphate <=> ent-Cassa-12,15-diene. ent-Copalyl diphosphate <=> ent-Cassa-12,15-diene + Diphosphate (R09119, EC 4.2.3.28). Catalysed by ent-cassa-12,15-diene synthase: 127763395.
* ent-Cassa-12,15-diene <=> ent-11beta-Hydroxycassa-12,15-diene. ent-Cassa-12,15-diene + Oxygen + [Reduced NADPH---hemoprotein reductase] <=> ent-11beta-Hydroxycassa-12,15-diene + [Oxidized NADPH---hemoprotein reductase] + H2O (R09866, EC 1.14.14.112). Catalysed by ent-cassa-12,15-diene 11-hydroxylase / oryzalexin D synthase: 127763670, 127764059.
* ent-Cassa-12,15-diene <=> ent-3beta-Hydroxycassa-12,15-dien-2-one. ent-Cassa-12,15-diene + 3 [Reduced NADPH---hemoprotein reductase] + 3 Oxygen <=> ent-3beta-Hydroxycassa-12,15-dien-2-one + 3 [Oxidized NADPH---hemoprotein reductase] + 4 H2O (R11981, EC 1.14.14.69). Catalysed by ent-cassadiene hydroxylase: 127763627.
* ent-Copalyl diphosphate <=> (+)-Sandaracopimaradiene. ent-Copalyl diphosphate <=> (+)-Sandaracopimaradiene + Diphosphate (R09120, EC 4.2.3.29). Catalysed by ent-sandaracopimaradiene/labdatriene synthase: 127756329, 127757831.
* (+)-Sandaracopimaradiene <=> ent-Sandaracopimaradien-3beta-ol. (+)-Sandaracopimaradiene + [Reduced NADPH---hemoprotein reductase] + Oxygen <=> ent-Sandaracopimaradien-3beta-ol + [Oxidized NADPH---hemoprotein reductase] + H2O (R11656, EC 1.14.14.70). Catalysed by ent-sandaracopimaradiene 3-hydroxylase / syn-pimaradiene 3-monooxygenase: 127776065, 127776066.
* ent-Sandaracopimaradien-3beta-ol <=> Oryzalexin E. ent-Sandaracopimaradien-3beta-ol + [Reduced NADPH---hemoprotein reductase] + Oxygen <=> Oryzalexin E + [Oxidized NADPH---hemoprotein reductase] + H2O (R11657, EC 1.14.14.122). Catalysed by oryzalexin E synthase: 127761381.
* ent-Sandaracopimaradien-3beta-ol <=> Oryzalexin D. ent-Sandaracopimaradien-3beta-ol + [Reduced NADPH---hemoprotein reductase] + Oxygen <=> Oryzalexin D + [Oxidized NADPH---hemoprotein reductase] + H2O (R11658, EC 1.14.14.123). Catalysed by ent-cassa-12,15-diene 11-hydroxylase / oryzalexin D synthase: 127763670, 127764059.
* ent-Copalyl diphosphate <=> ent-Pimara-8(14),15-diene. ent-Copalyl diphosphate <=> ent-Pimara-8(14),15-diene + Diphosphate (R09121, EC 4.2.3.30). Catalysed by ent-pimara-8(14),15-diene synthase: 127761379.

The pathway described above: Biosynthesis of secondary metabolites - Oryza glaberrima (African rice)
KEGG pathway ogl01110
